Peptide metabolism in Enterococcus faecalis TX0012
Subsystem of AGORA2 Enterococcus faecalis TX0012, a genome-scale metabolic model of Enterococcus faecalis TX0012, version 2.01. It holds 18 reactions and 2 genes.

1. Hydrolysis of L-alanyl-L-aspartate (ALAASP1c), EC 3.4.11.23
   L-alanyl-L-aspartate + H2O ⇌ L-alanine + L-aspartate  (cytosol)
   Genes: HMPREF9499_RS16180 or HMPREF9499_RS14295

2. Hydrolysis of L-alanyl-L-glutamine (ALAGLN1c), EC 3.4.11.23
   L-alanyl-L-glutamine + H2O ⇌ L-alanine + L-glutamine  (cytosol)
   Genes: HMPREF9499_RS16180 or HMPREF9499_RS14295

3. Hydrolysis of L-alanyl-L-glutamate (ALAGLU1c), EC 3.4.11.23
   L-alanyl-L-glutamate + H2O ⇌ L-alanine + L-glutamate  (cytosol)
   Genes: HMPREF9499_RS16180 or HMPREF9499_RS14295

4. Hydrolysis of L-alanylglycine (ALAGLY1c), EC 3.4.11.23
   L-alanylglycine + H2O ⇌ L-alanine + Glycine  (cytosol)
   Genes: HMPREF9499_RS16180 or HMPREF9499_RS14295

5. Hydrolysis of L-alanyl-L-histidine (ALAHIS1c), EC 3.4.11.23
   L-alanyl-L-histidine + H2O ⇌ L-alanine + L-histidine  (cytosol)
   Genes: HMPREF9499_RS16180 or HMPREF9499_RS14295

6. Hydrolysis of L-alanyl-L-leucine (ALALEU1c), EC 3.4.11.23
   L-alanyl-L-leucine + H2O ⇌ L-alanine + L-leucine  (cytosol)
   Genes: HMPREF9499_RS16180 or HMPREF9499_RS14295

7. Hydrolysis of L-alanyl-L-threonine (ALATHR1c), EC 3.4.11.23
   L-alanyl-L-threonine + H2O ⇌ L-alanine + L-threonine  (cytosol)
   Genes: HMPREF9499_RS16180 or HMPREF9499_RS14295

8. Hydrolysis of L-methionyl-L-alanine (METALA1c), EC 3.4.11.23
   H2O + L-methionyl-L-alanine ⇌ L-alanine + L-methionine  (cytosol)
   Genes: HMPREF9499_RS16180 or HMPREF9499_RS14295

9. Hydrolysis of Glycyl-L-methionine (GLYMET1c), EC 3.4.11.23
   Glycyl-L-methionine + H2O ⇌ Glycine + L-methionine  (cytosol)
   Genes: HMPREF9499_RS16180 or HMPREF9499_RS14295

10. Hydrolysis of Glycyl-L-asparagine (GLYASN1c), EC 3.4.11.23
   Glycyl-L-asparagine + H2O ⇌ L-asparagine + Glycine  (cytosol)
   Genes: HMPREF9499_RS16180 or HMPREF9499_RS14295

11. Hydrolysis of Glycyl-L-aspartate (GLYASP1c), EC 3.4.11.23
   Glycyl-L-aspartate + H2O ⇌ L-aspartate + Glycine  (cytosol)
   Genes: HMPREF9499_RS16180 or HMPREF9499_RS14295

12. Hydrolysis of Glycyl-L-glutamine (GLYGLN1c), EC 3.4.11.23
   Glycyl-L-glutamine + H2O ⇌ L-glutamine + Glycine  (cytosol)
   Genes: HMPREF9499_RS16180 or HMPREF9499_RS14295

13. Hydrolysis of Glycyl-L-glutamate (GLYGLU1c), EC 3.4.11.23
   Glycyl-L-glutamate + H2O ⇌ L-glutamate + Glycine  (cytosol)
   Genes: HMPREF9499_RS16180 or HMPREF9499_RS14295

14. Hydrolysis of Glycylleucine (GLYLEUHYDROc), EC 3.4.11.2
   Glycylleucine + H2O ⇌ Glycine + L-leucine  (cytosol)
   Genes: HMPREF9499_RS16180 or HMPREF9499_RS14295

15. Hydrolysis of Glycylphenylalanine (GLYPHEHYc), EC 3.4.11.2
   Glycylphenylalanine + H2O ⇌ Glycine + L-phenylalanine  (cytosol)
   Genes: HMPREF9499_RS16180 or HMPREF9499_RS14295

16. Hydrolysis of Prolylglycine (GLYPROPRO1c), EC 3.4.13.18
   Glycylproline + H2O ⇌ Glycine + L-proline  (cytosol)
   Genes: HMPREF9499_RS16180 or HMPREF9499_RS14295

17. Hydrolysis of Glycyl-L-tyrosine (GLYTYR1c), EC 3.4.11.23
   Glycyl-L-tyrosine + H2O ⇌ Glycine + L-tyrosine  (cytosol)
   Genes: HMPREF9499_RS16180 or HMPREF9499_RS14295

18. Gly-Cys aminopeptidase (AMPTASEGC)
   Gly-Cys + H2O → L-cysteine + Glycine  (cytosol)
   Genes: HMPREF9499_RS16180 or HMPREF9499_RS14295

Genes: HMPREF9499_RS16180, HMPREF9499_RS14295